One subsystem of 360107.7 (emmamglass/ProbioticsAndWomensHealth), a genome-scale metabolic model of Campylobacter hominis ATCC BAA-381: 5 reactions and 7 genes.
The model file names no subsystems; reactions are grouped by the subsystem or pathway that their identifiers have in BiGG, VMH, KEGG or MetaCyc, so a group may be only a fragment of its pathway.
The model names genes by KEGG entries, such as cha:CHAB381_0418. These are probably homologs, not this organism's own genes.

reaction | equation | compartment | EC | gene rule | PMID
D-Mannose 6-phosphate 1,6-phosphomutase | D-Mannose1-phosphate ⇌ D-mannose-6-phosphate | cytosol | 5.4.2.8 | cha:CHAB381_0418 | -
Mannose-1-Phosphate Guanylyltransferase | GTP + D-Mannose1-phosphate → PPi + GDP-mannose | cytosol | 2.7.7.13 | ful:C4N20_04100 | -
D-Fructose 1-phosphate D-glyceraldehyde-3-phosphate-lyase | D-fructose-1-phosphate ⇌ Glycerone-phosphate + D-Glyceraldehyde | cytosol | 4.1.2.13 | cha:CHAB381_1220 or cure:CUREO_1156 | -
L-Fuculose-1-Phosphate Lactaldehyde-Lyase | L-Fuculose1-phosphate ⇌ L-Lactaldehyde + Glycerone-phosphate | cytosol | 4.1.2.17 | cha:CHAB381_0819 | -
D-Allose-6-Phosphate Aldose-Ketose-Isomerase | D-Allose 6-phosphate ⇌ Allulose 6-phosphate | cytosol | 5.3.1.- | pcay:FRD00_24375 or cha:CHAB381_1042 | -

Genes: cha:CHAB381_0418, ful:C4N20_04100, cha:CHAB381_1220, cure:CUREO_1156, pcay:FRD00_24375, cha:CHAB381_1042, cha:CHAB381_0819

Subsystem: Fructose and mannose metabolism